mbry_add_from_modelseed_4 (xinlia/BuildGEM), a genome-scale metabolic model of Methylocystis bryophila: subsystems with one or two reactions
The model file names no subsystems; reactions are grouped by the subsystem or pathway that their identifiers have in BiGG, VMH, KEGG or MetaCyc, so a group may be only a fragment of its pathway.

- NAD + 6-Phospho-D-gluconate => NADH + CO2 + D-Ribulose5-phosphate in the cytosol. rxn11040 (EC 1.1.1.343, 1.1.1.44), no gene assigned.
Subsystem: heterolactic fermentation

- UTP + Glucose-1-phosphate => UDP-glucose + PPi in the cytosol. UTP:alpha-D-glucose-1-phosphate uridylyltransferase (EC 2.7.7.9), no gene assigned.
- H2O + 2 NAD + UDP-glucose <=> UDPglucuronate + 2 NADH + 3 H+ in the cytosol. UDP-glucose:NAD+ 6-oxidoreductase (EC 1.1.1.22), no gene assigned.
Subsystem: Pentose and glucuronate interconversions

- Glucurone + 2 H2O + NAD <=> D-Glucarate + NADH + 3 H+ in the cytosol. D-Glucuronolactone:NAD+ oxidoreductase (EC 1.2.1.3), no gene assigned.
Subsystem: Ascorbate and aldarate metabolism

- (R)-3-Hydroxyacyl-[acyl-carrier protein] + NADP <=> 3-Oxoacyl-[acyl-carrier protein] + NADPH + H+ in the cytosol. (3R)-3-Hydroxyacyl-[acyl-carrier-protein]:NADP+ oxidoreductase (EC 1.1.1.100), no gene assigned.
- (R)-3-Hydroxyacyl-[acyl-carrier protein] <=> H2O + trans-2,3-Dehydroacyl-[acyl-carrier protein] in the cytosol. 3-Hydroxyacyl-[acyl-carrier protein] dehydratase (EC 4.2.1.-), no gene assigned.
Subsystem: fatty acid elongation -- saturated

- MTTL + O-Acetyl-L-homoserine => Acetate + L-Methionine + H+ in the cytosol. O-acetyl-L-homoserine:methanethiol 3-amino-3-carboxypropyltransferase (EC 2.5.1.49, 4.2.99.10), no gene assigned.
Subsystem: S-methyl-5-thio-alpha-D-ribose 1-phosphate degradation II

- 4-Fluoromuconolactone + H2O => F- + 2 H+ + Maleylacetate in the cytosol. 4-fluoromuconolactone lactonohydrolase (EC 3.1.1.45), no gene assigned.
- 5-Fluoromuconolactone + H2O => 2 H+ + F- + Maleylacetate in the cytosol. 5-fluoromuconolactone lactonohydrolase (EC 3.1.1.45), no gene assigned.
Subsystem: Fluorobenzoate degradation

- Phosphate + Acetyl-CoA <=> CoA + Acetylphosphate in the cytosol. acetyl-CoA:phosphate acetyltransferase (EC 2.3.1.8), no gene assigned.
- ATP + Acetate <=> ADP + Acetylphosphate in the cytosol. ATP:acetate phosphotransferase (EC 2.7.2.1, 2.7.2.15), no gene assigned.
Subsystem: Taurine and hypotaurine metabolism

- L-Alanine <=> D-Alanine in the cytosol. alanine racemase (EC 5.1.1.1), no gene assigned.
- 2 D-Alanine + ATP => ADP + Phosphate + H+ + Ala-Ala in the cytosol. D-AlanineD-Alanine ligase (ADP-forming) (EC 6.3.2.4), no gene assigned.
Subsystem: D-Alanine metabolism

- 1-Naphthalenemethanol + NAD => 1-Naphthaldehyde + NADH + H+ in the cytosol. 1-hydroxymethylnaphthalene:NAD+ oxidoreductase (EC 1.1.1.1), no gene assigned.
- (2-Naphthyl)methanol + NAD => 2-Naphthaldehyde + NADH + H+ in the cytosol. (2-naphthyl)methanol:NAD+ oxidoreductase (EC 1.1.1.1), no gene assigned.
Subsystem: Naphthalene degradation

- NADPH + H+ + Acrylyl-CoA => NADP + Propionyl-CoA in the cytosol. propanoyl-CoA:NADP+ 2-oxidoreductase (EC 1.3.1.-, 1.3.1.84), no gene assigned.
Subsystem: Carbon fixation pathways in prokaryotes

- Acetate + Lactoyl-CoA => Acetyl-CoA + L-Lactate in the cytosol. rxn03798 (EC 2.8.3.1), no gene assigned.
- Acrylate + NH3 => Acrylamide + H2O in the cytosol. AMID5 (EC 3.5.1.4), no gene assigned.
Subsystem: Styrene degradation

- Itaconate + ATP + CoA <=> Itaconyl-CoA + ADP + Phosphate in the cytosol. Itaconate:CoA ligase (ADP-forming) (EC 6.2.1.5), no gene assigned.
Subsystem: C5-Branched dibasic acid metabolism

- FMNH2 + NADP => NADPH + FMN + H+ in the cytosol. FMNH2:NADP+ oxidoreductase (EC 1.5.1.-, 1.5.1.29, 1.5.1.38), no gene assigned.
Subsystem: Butirosin and neomycin biosynthesis

- NADP + (2R)-2,3-dihydroxy-3-methylbutanoate => NADPH + H+ + (2S)-2-hydroxy-2-methyl-3-oxobutanoate in the cytosol. (R)-2,3-Dihydroxy-3-methylbutanoate:NADP+ oxidoreductase (isomerizing) (EC 1.1.1.86), no gene assigned.
Subsystem: superpathway of branched chain amino acid biosynthesis

- N-Cyclohexylformamide + H+ => Cyclohexyl isocyanide + H2O in the cytosol. N-cyclohexylformamide hydro-lyase (EC 4.2.1.103), no gene assigned.
- 2-Oxepanone + H2O => 6-Hydroxyhexanoate + H+ in the cytosol. epsilon-Caprolactone lactonohydrolase (EC 3.1.1.-, 3.1.1.17), no gene assigned.
Subsystem: Caprolactam degradation

- beta-D-Glucosyl-2-coumarinate + H2O => 2-Coumarinate + D-Glucose in the cytosol. beta-D-Glucosyl-2-coumarinate glucohydrolase (EC 3.2.1.21), no gene assigned.
Subsystem: Phenylpropanoid biosynthesis

- ADP [cytosol] + Phosphate [cytosol] + 4 H+ [extracellular space] <=> H2O [cytosol] + ATP [cytosol] + 3 H+ [cytosol]. F(1)-ATPase (EC 3.6.3.14, 7.1.2.2), no gene assigned.
Subsystem: ATP biosynthesis